# Cardiolipin Biosynthesis CL(a-13:0/a-15:0/i-18:0/i-18:0) (SMP0044194, PW045098)

Organism: Homo sapiens
Category: Disease

## Summary
Cardiolipin (CL) is an important component of the inner mitochondrial membrane where it constitutes about 20% of the total lipid composition. It is essential for the optimal function of numerous enzymes that are involved in mitochondrial energy metabolism. (Wikipedia) Cardiolipin biosynthesis occurs mainly in the mitochondria, but there also exists an alternative synthesis route for CDP-diacylglycerol that takes place in the endoplasmic reticulum. This second route may supplement this pathway. All membrane-localized enzymes are coloured dark green in the image. First, dihydroxyacetone phosphate (or glycerone phosphate) from glycolysis is used by the cytosolic enzyme glycerol-3-phosphate dehydrogenase [NAD(+)] to synthesize sn-glycerol 3-phosphate. Second, the mitochondrial outer membrane enzyme glycerol-3-phosphate acyltransferase esterifies an acyl-group to the sn-1 position of sn-glycerol 3-phosphate to form 1-acyl-sn-glycerol 3-phosphate (lysophosphatidic acid or LPA). Third, the enzyme 1-acyl-sn-glycerol-3-phosphate acyltransferase converts LPA into phosphatidic acid (PA or 1,2-diacyl-sn-glycerol 3-phosphate) by esterifying an acyl-group to the sn-2 position of the glycerol backbone. PA is then transferred to the inner mitochondrial membrane to continue cardiolipin synthesis. Fourth, magnesium-dependent phosphatidate cytidylyltransferase catalyzes the conversion of PA into CDP-diacylglycerol. Fifth, CDP-diacylglycerol--glycerol-3-phosphate 3-phosphatidyltransferase synthesizes phosphatidylglycerophosphate (PGP). Sixth, phosphatidylglycerophosphatase and protein-tyrosine phosphatase dephosphorylates PGP to form phosphatidylglycerol (PG). Last, cardiolipin synthase catalyzes the synthesis of cardiolipin by transferring a phosphatidyl group from a second CDP-diacylglycerol to PG. It requires a divalent metal cation cofactor. Newly synthesized cardiolipins undergo remodeling, a process carried out by the enzyme tafazzin. A mutated tafazzin gene disrupts this post-synthetic remodeling and causes Barth syndrome (BTHS), an X-linked human disease (PMID: 16973164). BTHS patients seem to lack acyl specificity and consequently, many potential cardiolipin species can exist (PMID: 16226238).

## Steps
1. NADH + Dihydroxyacetone phosphate + Hydrogen Ion => NAD + Glycerol 3-phosphate; catalysed by Glycerol-3-phosphate dehydrogenase [NAD(+)], cytoplasmic (GPD1)
2. Anteisotridecanoyl-CoA + Glycerol 3-phosphate => Coenzyme A + LPA(a-13:0/0:0); catalysed by Glycerol-3-phosphate acyltransferase 1, mitochondrial (GPAM)
3. Anteisopentadecanoyl-CoA + LPA(a-13:0/0:0) => Coenzyme A + PA(a-13:0/a-15:0); catalysed by 1-acyl-sn-glycerol-3-phosphate acyltransferase epsilon (AGPAT5)
4. Cytidine triphosphate + PA(a-13:0/a-15:0) => CDP-DG(a-13:0/a-15:0) + Pyrophosphate; catalysed by Phosphatidate cytidylyltransferase 2 (CDS2); EC 2.7.7.41
5. CDP-DG(a-13:0/a-15:0) + Glycerol 3-phosphate => Cytidine monophosphate + PGP(a-13:0/a-15:0); catalysed by CDP-diacylglycerol--glycerol-3-phosphate 3-phosphatidyltransferase, mitochondrial (PGS1); EC 2.7.8.5
6. Water + PGP(a-13:0/a-15:0) => PG(a-13:0/a-15:0) + Phosphate; catalysed by Phosphatidylglycerophosphatase and protein-tyrosine phosphatase 1 (PTPMT1)
7. PG(a-13:0/a-15:0) + CDP-DG(i-18:0/i-18:0) => CL(a-13:0/a-15:0/i-18:0/i-18:0) + Cytidine monophosphate; catalysed by Cardiolipin synthase (CRLS1)

## Linked pathways
Glycolysis via Dihydroxyacetone phosphate

## Proteins
Phosphatidate cytidylyltransferase 2 (CDS2, O95674); Cardiolipin synthase (CRLS1, Q9UJA2); CDP-diacylglycerol--glycerol-3-phosphate 3-phosphatidyltransferase, mitochondrial (PGS1, Q32NB8); Glycerol-3-phosphate acyltransferase 1, mitochondrial (GPAM, Q9HCL2); Glycerol-3-phosphate dehydrogenase [NAD(+)], cytoplasmic (GPD1, P21695); Phosphatidylglycerophosphatase and protein-tyrosine phosphatase 1 (PTPMT1, Q8WUK0); 1-acyl-sn-glycerol-3-phosphate acyltransferase epsilon (AGPAT5, Q9NUQ2)

## Metabolites
Anteisopentadecanoyl-CoA; Anteisotridecanoyl-CoA; CDP-DG(a-13:0/a-15:0); CDP-DG(i-18:0/i-18:0); CL(a-13:0/a-15:0/i-18:0/i-18:0); Coenzyme A; Cytidine monophosphate; Cytidine triphosphate; Dihydroxyacetone phosphate; Glycerol 3-phosphate; Hydrogen Ion; LPA(a-13:0/0:0); NAD; NADH; PA(a-13:0/a-15:0); PG(a-13:0/a-15:0); PGP(a-13:0/a-15:0); Phosphate; Pyrophosphate; Water

## References
PMID 16678169, PMID 21173190, PMID 22409430, PMID 18238778, PMID 16460752, PMID 24549054, PMID 7772607, PMID 14702039, PMID 17974005